Citrate cycle (TCA cycle) in [Roseburia] sp. CAG:309 (metagenomic species pangenome msp_1490)
Subsystem of Gut microbiome atlas model msp_1490, a genome-scale metabolic model of [Roseburia] sp. CAG:309 (metagenomic species pangenome msp_1490). It holds 8 reactions.
The model file names no subsystems; reactions are grouped by the subsystem or pathway that their identifiers have in BiGG, VMH, KEGG or MetaCyc, so a group may be only a fragment of its pathway.

1. Oxalosuccinate:NADP+ oxidoreductase (decarboxylating) (rxn00199), EC 1.1.1.42
   H+ + Oxalosuccinate => CO2 + 2-Oxoglutarate  (cytosol)

2. 2-oxoglutarate:ferredoxin oxidoreductase (decarboxylating) (rxn14048), EC 1.2.7.3
   CoA + 2-Oxoglutarate + 2 Oxidizedferredoxin => CO2 + 2 H+ + Succinyl-CoA + 2 Reducedferredoxin  (cytosol)

3. succinyl-CoA:enzyme N6-(dihydrolipoyl)lysine S-succinyltransferase (rxn01872), EC 2.3.1.61
   Succinyl-CoA + Dihydrolipoamide <=> CoA + S-Succinyldihydrolipoamide  (cytosol)

4. Pyruvate:carbon-dioxide ligase (ADP-forming) (rxn00250), EC 6.4.1.1
   ATP + Pyruvate + H2CO3 <=> ADP + Phosphate + Oxaloacetate + H+  (cytosol)

5. Citrate oxaloacetate-lyase ((pro-3S)-CH2COO- -> acetyl-CoA) (rxn00256), EC 2.3.3.1, 2.3.3.3, 4.1.3.7
   H2O + Acetyl-CoA + Oxaloacetate => CoA + H+ + Citrate  (cytosol)

6. (S)-Malate hydro-lyase (rxn00799), EC 4.2.1.2
   L-Malate <=> H2O + Fumarate  (cytosol)

7. Succinate:ubiquinone oxidoreductase (rxn06109), EC 1.3.5.1
   Succinate + Q <=> Fumarate + QH2  (cytosol)

8. Isocitrate:NADP+ oxidoreductase (decarboxylating) (rxn01387), EC 1.1.1.42
   NADPH + H+ + Oxalosuccinate => NADP + Isocitrate  (cytosol)